alpha-Linolenic acid metabolism in Lachnoanaerobaculum saburreum 2 (metagenomic species pangenome msp_1788)
Subsystem of Gut microbiome atlas model msp_1788, a genome-scale metabolic model of Lachnoanaerobaculum saburreum 2 (metagenomic species pangenome msp_1788). It holds 3 reactions.
The model file names no subsystems; reactions are grouped by the subsystem or pathway that their identifiers have in BiGG, VMH, KEGG or MetaCyc, so a group may be only a fragment of its pathway.

1. rxn07679, EC 4.2.1.17, 4.2.1.74
   H2O + trans-2-Enoyl-OPC8-CoA → 3-Hydroxy-OPC8-CoA  (cytosol)

2. rxn07683, EC 4.2.1.17, 4.2.1.74
   H2O + trans-2-Enoyl-OPC6-CoA → 3-Hydroxy-OPC6-CoA  (cytosol)

3. rxn07687, EC 4.2.1.17, 4.2.1.74
   H2O + trans-2-Enoyl-OPC4-CoA → 3-Hydroxy-OPC4-CoA  (cytosol)